1354.41 (emmamglass/Bacterial_Pathogens_GENRE_Database): Purine metabolism
Organism: Enterococcus hirae
87 reactions and 103 genes.
The model file names no subsystems; reactions are grouped by the subsystem or pathway that their identifiers have in BiGG, VMH, KEGG or MetaCyc, so a group may be only a fragment of its pathway.
Identifiers like saf:SULAZ_1426 are KEGG genes, often of other species, which seem to stand in for this genome's matching genes.

1. 3.6.4.9-RXN, EC 3.6.1.15, 3.6.1.3, 3.6.1.5
   H2O + ATP -> ADP + Phosphate + H+  (cytosol)
   Genes: saf:SULAZ_1426 or ccl:Clocl_2208 or nmk:CHR53_19670 or vao:FA707_04530 or brd:JL11_10595 or csr:Cspa_c51660 or ehr:EHR_09085 or ehr:EHR_09090 or cpas:Clopa_3989 or als:DJ013_11865 or egv:EGCR1_09505 or cmq:B840_02390

2. APS:ATP adenylyltransferase, EC 2.7.7.53
   APS + ATP -> Sulfate + AppppA + H+  (cytosol)
   Genes: mmal:CKJ54_13250

3. Bis(5'-Nucleosyl)-Tetraphosphatase (Symmetrical), EC 3.6.1.41
   H2O + AppppA <-> 2 ADP  (cytosol)
   Genes: mmt:Metme_0099

4. ADP:ATP adenylyltransferase, EC 2.7.7.53
   ATP + ADP -> Phosphate + H+ + AppppA  (cytosol)
   Genes: mmal:CKJ54_13250

5. Deoxyadenosine 5'-Triphosphate:Dna Deoxynucleotidyltransferase (Dna-Directed), EC 2.7.7.7
   PPi -> dATP  (cytosol)
   Genes: kbs:EPA93_43445 or ehr:EHR_07955 or edu:LIU_09770 or edu:LIU_05940 or edu:LIU_09075 or ehr:EHR_04890 or ehr:EHR_01205 or cts:Ctha_0031 or ehr:EHR_07980 or ehr:EHR_12730 or aaxa:NCTC10138_00417 or cil:EG358_12800 or rrs:RoseRS_1899 or eft:M395_05575

6. Dadp Phosphotransferase, EC 2.7.4.6
   ATP + dADP <-> ADP + dATP  (cytosol)
   Genes: ehr:EHR_01450

7. dATP:pyruvate 2-O-phosphotransferase, EC 2.7.1.40
   Phosphoenolpyruvate + H+ + dADP <-> Pyruvate + dATP  (cytosol)
   Genes: edu:LIU_05950

8. GTP:pyruvate 2-O-phosphotransferase, EC 2.7.1.40
   GDP + Phosphoenolpyruvate + H+ <-> Pyruvate + GTP  (cytosol)
   Genes: edu:LIU_05950

9. dATP:pyruvate O2-phosphotransferase, EC 2.7.1.40
   Phosphoenolpyruvate + H+ + dGDP <-> Pyruvate + dGTP  (cytosol)
   Genes: edu:LIU_05950

10. 2'-Deoxyguanosine 5'-triphosphate diphosphohydrolase, EC 3.6.1.-, 3.6.1.19
   H2O + dGTP -> PPi + 2 H+ + dGMP  (cytosol)
   Genes: gct:GC56T3_0826 or ntr:B0W44_04475

11. Dgmp Phosphotransferase, EC 2.7.4.12, 2.7.4.8
   dGMP + ATP + H+ <-> dGDP + ADP  (cytosol)
   Genes: ehr:EHR_11785 or ehr:EHR_05660

12. 2'-Deoxyguanosine 5'-diphosphate:oxidized-thioredoxin, EC 1.17.4.1
   GDP + trdrd <-> H2O + dGDP + trdox  (cytosol)
   Genes: jpo:G7058_09485 or ehr:EHR_02385 or ehr:EHR_02380 or faa:HMPREF0389_01621 or ehr:EHR_12480

13. Dgdp Phosphotransferase, EC 2.7.4.6
   ATP + dGDP <-> ADP + dGTP  (cytosol)
   Genes: ehr:EHR_01450

14. dGTP triphosphohydrolase, EC 3.1.5.1
   H2O + dGTP <-> Deoxyguanosine + H+ + Triphosphate  (cytosol)
   Genes: van:VAA_03144

15. 2'-Deoxyadenosine 5'-diphosphate:oxidized-thioredoxin, EC 1.17.4.1
   ADP + trdrd <-> dADP + H2O + trdox  (cytosol)
   Genes: jpo:G7058_09485 or ehr:EHR_02385 or ehr:EHR_02380 or faa:HMPREF0389_01621 or ehr:EHR_12480

16. Atp:Damp Phosphotransferase, EC 2.7.4.11, 2.7.4.3
   ATP + H+ + dAMP <-> ADP + dADP  (cytosol)
   Genes: ehr:EHR_04455

17. 2'-Deoxyguanosine 5'-monophosphate phosphohydrolase, EC 3.1.3.5
   H2O + dGMP -> Deoxyguanosine + Phosphate  (cytosol)
   Genes: pof:GS400_16015 or cth:Cthe_2359 or pbd:PBOR_07540

18. Deoxyguanosine 5'-Triphosphate:Dna Deoxynucleotidyltransferase (Dna-Directed), EC 2.7.7.7
   PPi -> dGTP  (cytosol)
   Genes: kbs:EPA93_43445 or ehr:EHR_07955 or edu:LIU_09770 or edu:LIU_05940 or edu:LIU_09075 or ehr:EHR_04890 or ehr:EHR_01205 or cts:Ctha_0031 or ehr:EHR_07980 or ehr:EHR_12730 or aaxa:NCTC10138_00417 or cil:EG358_12800 or rrs:RoseRS_1899 or eft:M395_05575

19. 5'-Nucleotidase, EC 3.1.3.5
   H2O + AMP -> Adenosine + Phosphate  (cytosol)
   Genes: pof:GS400_16015 or pbd:PBOR_07540

20. Purine Nucleoside Phosphorylase, EC 2.4.2.1
   Phosphate + Adenosine <-> Adenine + Ribose 1-phosphate  (cytosol)
   Genes: ehr:EHR_04660 or ehr:EHR_04665

21. Adenine aminohydrolase, EC 3.5.4.2
   Adenine + H2O + H+ <-> HYXN + NH3  (cytosol)
   Genes: ehr:EHR_06625

22. Inosine:Phosphate Alpha-D-Ribosyltransferase, EC 2.4.2.1, 2.4.2.15
   HYXN + Ribose 1-phosphate -> Phosphate + Inosine  (cytosol)
   Genes: ehr:EHR_04660 or ehr:EHR_04665

23. 5'-AMP nucleotidase, EC 3.1.3.5, 3.1.3.99
   IMP + H2O <-> Inosine + Phosphate  (cytosol)
   Genes: pof:GS400_16015 or pbd:PBOR_07540

24. Inosinase, EC 3.2.2.1, 3.2.2.2
   H2O + Inosine <-> HYXN + beta-D-Ribofuranose  (cytosol)
   Genes: ehr:EHR_08435

25. Deoxyinosine:orthophosphate ribosyltransferase, EC 2.4.2.1, 2.4.2.4
   HYXN + deoxyribose-1-phosphate -> Deoxyinosine + Phosphate  (cytosol)
   Genes: ehr:EHR_04660 or ehr:EHR_04665

26. Hypoxanthine Phosphoribosyltransferase, EC 2.4.2.8
   PRPP + HYXN -> PPi + H+ + IMP  (cytosol)
   Genes: ehr:EHR_05800

27. IMP dehydrogenase, EC 1.1.1.205
   H2O + NAD + IMP <-> NADH + H+ + XMP  (cytosol)
   Genes: ehr:EHR_04990 or ton:TON_1884 or mla:Mlab_1382

28. Gmp Synthetase, EC 6.3.4.1, 6.3.5.2
   XMP + ATP + NH3 -> AMP + PPi + 3 H+ + GMP  (cytosol)
   Genes: lsz:JCM16776_0247 or ehr:EHR_04745

29. Guanylate Kinase, EC 2.7.4.8
   GMP + ATP + H+ <-> ADP + GDP  (cytosol)
   Genes: ehr:EHR_11785 or ehr:EHR_05660

30. 5'-AMP nucleotidase, EC 3.1.3.5
   H2O + GMP <-> Guanosine + Phosphate  (cytosol)
   Genes: pof:GS400_16015 or pbd:PBOR_07540

31. Guanosine ribohydrolase, EC 3.2.2.1
   H2O + Guanosine <-> Guanine + beta-D-Ribofuranose  (cytosol)
   Genes: ehr:EHR_08435

32. Diphosphate 5-Phospho-Alpha-D-Ribosyltransferase, EC 2.4.2.22, 2.4.2.7, 2.4.2.8
   PRPP + Guanine -> PPi + H+ + GMP  (cytosol)
   Genes: cdf:CD630_23300 or ehr:EHR_12990 or ehr:EHR_05800 or syf:Synpcc7942_2454 or emu:EMQU_1271

33. Inosine-5'-Phosphate:Nadp+ Oxidoreductase (Aminating), EC 1.6.6.8, 1.7.1.7
   NADPH + 2 H+ + GMP -> NADP + NH3 + IMP  (cytosol)
   Genes: ehr:EHR_12875

34. ADENYLOSUCCINATE-SYNTHASE-RXN, EC 6.3.4.4
   GTP + L-Aspartate + IMP -> Phosphate + GDP + 2 H+ + Adenylosuccinate  (cytosol)
   Genes: ehr:EHR_04815

35. 6-N-(1,2-dicarboxyethyl)AMP AMP-lyase, EC 4.3.2.2
   Adenylosuccinate <-> AMP + Fumarate  (cytosol)
   Genes: ehr:EHR_12950

36. 6-N-(1,2-Dicarboxyethyl)Amp Amp-Lyase, EC 4.3.2.2
   SAICAR <-> Fumarate + AICAR  (cytosol)
   Genes: ehr:EHR_12950

37. 10-Formyltetrahydrofolate:5'-phosphoribosyl-5-amino-4-, EC 2.1.2.3
   AICAR + 10-Formyltetrahydrofolate <-> FAICAR + Tetrahydrofolate  (cytosol)
   Genes: ehr:EHR_12895

38. Phosphoribosylglycinamide Formyltransferase, EC 2.1.2.2
   10-Formyltetrahydrofolate + GAR <-> H+ + Tetrahydrofolate + N-Formyl-GAR  (cytosol)
   Genes: ehr:EHR_12905

39. Phosphoribosylformylglycinamidine Synthase, EC 6.3.5.3
   H2O + ATP + L-Glutamine + N-Formyl-GAR -> ADP + Phosphate + L-Glutamate + H+ + 5'-Phosphoribosylformylglycinamidine  (cytosol)
   Genes: tnr:Thena_1233

40. Phosphoribosylformylglycinamidine Cyclo-Ligase, EC 6.3.3.1
   5'-Phosphoribosylformylglycinamidine + ATP <-> ADP + Phosphate + H+ + AIR  (cytosol)
   Genes: bpro:PMF13cell1_05378 or ehr:EHR_12910

41. 5-Amino-1-(5-Phospho-D-Ribosyl)Imidazole:Carbon-Dioxide Ligase (Adp-Forming), EC 6.3.4.18
   AIR + ATP + H2CO3 -> 5-phosphoribosyl-5-carboxyaminoimidazole + ADP + Phosphate + 2 H+  (cytosol)
   Genes: edu:LIU_06975

42. IMP 1,2-hydrolase (decyclizing), EC 2.1.2.3, 3.5.4.10
   FAICAR -> H2O + IMP  (cytosol)
   Genes: ehr:EHR_12895

43. Deoxyguanosine:orthophosphate ribosyltransferase, EC 2.4.2.1, 2.4.2.4
   Guanine + deoxyribose-1-phosphate -> Phosphate + Deoxyguanosine  (cytosol)
   Genes: ehr:EHR_04660 or ehr:EHR_04665

44. Purine Nucleoside Phosphorylase, EC 2.4.2.1, 2.4.2.15
   Guanine + Ribose 1-phosphate -> Phosphate + Guanosine  (cytosol)
   Genes: ehr:EHR_04660 or ehr:EHR_04665

45. N-Ribosyladenine Ribohydrolase, EC 3.2.2.1, 3.2.2.7
   H2O + Adenosine <-> Adenine + beta-D-Ribofuranose  (cytosol)
   Genes: ehr:EHR_08435

46. Deoxyadenosine:orthophosphate ribosyltransferase, EC 2.4.2.1
   Adenine + deoxyribose-1-phosphate -> Phosphate + Deoxyadenosine  (cytosol)
   Genes: ehr:EHR_04660 or ehr:EHR_04665

47. ATP:deoxyadenosine 5'-phosphotransferase, EC 2.7.1.76
   ATP + Deoxyadenosine <-> ADP + H+ + dAMP  (cytosol)
   Genes: ldb:Ldb2196 or lkl:DKL58_09350

48. 2'-Deoxyadenosine 5'-monophosphate phosphohydrolase, EC 3.1.3.5
   dAMP + H2O -> Deoxyadenosine + Phosphate  (cytosol)
   Genes: pof:GS400_16015 or cth:Cthe_2359 or pbd:PBOR_07540

49. ADENPRIBOSYLTRAN-RXN, EC 2.4.2.7, 2.4.2.8
   PRPP + Adenine -> PPi + AMP + H+  (cytosol)
   Genes: ehr:EHR_05800 or syf:Synpcc7942_2454 or emu:EMQU_1271

50. Amp Phosphoribohydrolase, EC 3.2.2.4
   H2O + AMP <-> alpha-D-Ribose 5-phosphate + Adenine  (cytosol)
   Genes: plq:AA042_00860

51. GMP synthase, EC 6.3.5.2
   H2O + ATP + L-Glutamine + XMP -> PPi + AMP + L-Glutamate + 3 H+ + GMP  (cytosol)
   Genes: lsz:JCM16776_0247 or ehr:EHR_04745

52. Xanthosine 5'-Phosphate Phosphohydrolase, EC 3.1.3.5
   H2O + XMP -> Xanthosine + Phosphate  (cytosol)
   Genes: pof:GS400_16015 or pbd:PBOR_07540

53. RXN0-363, EC 3.2.2.1, 3.2.2.8
   H2O + Xanthosine <-> D-Ribose + XAN  (cytosol)
   Genes: ehr:EHR_08435

54. Xmp:Pyrophosphate Phosphoribosyltransferase, EC 2.4.2.22, 2.4.2.8
   XAN + PRPP -> PPi + H+ + XMP  (cytosol)
   Genes: cdf:CD630_23300 or ehr:EHR_12990 or ehr:EHR_05800

55. Xanthosine:Orthophosphate Ribosyltransferase, EC 2.4.2.-, 2.4.2.1
   XAN + Ribose 1-phosphate -> Phosphate + Xanthosine  (cytosol)
   Genes: ehr:EHR_04660 or ehr:EHR_04665

56. XTP pyrophosphohydrolase, EC 3.6.1.-, 3.6.1.19, 3.6.1.66
   XTP + H2O -> PPi + 2 H+ + XMP  (cytosol)
   Genes: gct:GC56T3_0826 or ntr:B0W44_04475

57. GTP diphosphohydrolase (diphosphate-forming), EC 3.6.1.19, 3.6.1.8
   H2O + GTP -> PPi + 2 H+ + GMP  (cytosol)
   Genes: gct:GC56T3_0826 or ntr:B0W44_04475

58. Sulfate Adenylyltransferase, EC 2.7.7.4
   PPi + APS -> ATP + Sulfate  (cytosol)
   Genes: gak:X907_0578 or rpe:RPE_1761 or ard:AXF14_08525 or pmob:HG718_01310 or fer:FNB15_04195 or aot:AcetOri_orf00361 or nmv:NITMOv2_0338

59. Adenylylsulfate Kinase, EC 2.7.1.25
   ATP + APS <-> ADP + 3-phosphoadenylylsulfate + H+  (cytosol)
   Genes: gak:X907_0578 or rpe:RPE_1761 or pmob:HG718_01310 or fer:FNB15_04195 or aot:AcetOri_orf00361 or nmv:NITMOv2_0338

60. Adenylate Cyclase, Nucleus, EC 4.6.1.1
   ATP -> cAMP + PPi + H+  (cytosol)
   Genes: ter:Tery_3412 or aba:Acid345_2395 or lfs:HFV01_24045 or arp:NIES39_E02730

61. Adenosine 3',5'-Phosphate 5'-Nucleotidohydrolase, Nucleus, EC 3.1.4.17, 3.1.4.53
   H2O + cAMP -> AMP + H+  (cytosol)
   Genes: ccoh:SAMEA4530647_0482 or sami:SAMIE_1025460

62. Guanylate Cyclase, Nucleus, EC 4.6.1.1, 4.6.1.2
   GTP -> cGMP + PPi + H+  (cytosol)
   Genes: ter:Tery_3412 or aba:Acid345_2395 or lfs:HFV01_24045 or arp:NIES39_E02730

63. Adenylokinase, EC 2.7.4.3
   ATP + AMP + H+ <-> 2 ADP  (cytosol)
   Genes: ehr:EHR_04455

64. AMP polynucleotidylexotransferase, EC 2.7.7.19, 2.7.7.48, 2.7.7.6
   PPi -> ATP  (cytosol)
   Genes: coo:CCU_27490 or ehr:EHR_05190 or ehr:EHR_05665 or ehr:EHR_08320 or ehr:EHR_04430 or ehr:EHR_05195

65. Gtp:Rna Guanylyltransferase (Dna-Directed), EC 2.7.7.48, 2.7.7.6
   PPi -> GTP  (cytosol)
   Genes: coo:CCU_27490 or ehr:EHR_05190 or ehr:EHR_05665 or ehr:EHR_08320 or ehr:EHR_04430 or ehr:EHR_05195

66. Polyribonucleotide:Phosphate Guanylyltransferase, EC 2.7.7.8
   Phosphate -> GDP  (cytosol)
   Genes: ehr:EHR_04000 or lua:D4A81_06535 or rmr:Rmar_1314

67. Polyribonucleotide:Phosphate Adenylyltransferase, EC 2.7.7.8
   Phosphate -> ADP  (cytosol)
   Genes: ehr:EHR_04000 or lua:D4A81_06535 or rmr:Rmar_1314

68. 1-(5'-Phosphoribosyl)-5-Amino-4-Imidazolecarboxamide:Pyrophosphate Phosphoribosyltransferase, EC 2.4.2.7
   5-Amino-4-imidazolecarboxyamide + PRPP -> AICAR + PPi + H+  (cytosol)
   Genes: syf:Synpcc7942_2454 or emu:EMQU_1271

69. 2',3'-Cyclic GMP 3'-nucleotidohydrolase, EC 3.1.4.16
   2',3'-Cyclic GMP + H2O <-> Gp + H+  (cytosol)
   Genes: ehr:EHR_01475

70. 3'-nucleotidase (GMP), EC 3.1.3.6
   H2O + Gp -> Phosphate + Guanosine  (cytosol)
   Genes: ehr:EHR_01475

71. 2',3'-Cyclic AMP 3'-nucleotidohydrolase, EC 3.1.4.16
   2',3'-Cyclic AMP + H2O <-> 3'-AMP + H+  (cytosol)
   Genes: ehr:EHR_01475

72. 3'-Adenosine monophosphate phosphohydrolase, EC 3.1.3.6
   H2O + 3'-AMP -> Phosphate + Adenosine  (cytosol)
   Genes: ehr:EHR_01475

73. ATP:IDP phosphotransferase, EC 2.7.4.6
   ATP + IDP <-> ADP + ITP  (cytosol)
   Genes: ehr:EHR_01450

74. Inosine 5'-triphosphate pyrophosphohydrolase, EC 3.6.1.-, 3.6.1.19, 3.6.1.8
   ITP + H2O -> PPi + 2 H+ + IMP  (cytosol)
   Genes: gct:GC56T3_0826 or ntr:B0W44_04475

75. ATP:ADP phosphatransferase
   ->
   Genes: ehr:EHR_01450 Closed in the default model.

76. Gdp Phosphotransferase, EC 2.7.4.6
   ATP + GDP <-> ADP + GTP  (cytosol)
   Genes: ehr:EHR_01450

77. Atp:Didp Phosphotransferase, EC 2.7.4.6
   dIDP + ATP <-> dITP + ADP  (cytosol)
   Genes: ehr:EHR_01450

78. 2'-Deoxyinosine-5'-triphosphate pyrophosphohydrolase, EC 3.6.1.-, 3.6.1.19
   dITP + H2O -> dIMP + PPi + 2 H+  (cytosol)
   Genes: gct:GC56T3_0826 or ntr:B0W44_04475

79. Gtp Diphosphokinase, EC 2.7.6.5
   ATP + GTP <-> Guanosine 5'-triphosphate,3'-diphosphate + AMP + 2 H+  (cytosol)
   Genes: ehr:EHR_02930 or ehr:EHR_06735

80. Guanosine-5'-Triphosphate,3'-Diphosphate Pyrophosphatase, EC 3.6.1.11, 3.6.1.40
   H2O + Guanosine 5'-triphosphate,3'-diphosphate -> Phosphate + H+ + Guanosine 3',5'-bis(diphosphate)  (cytosol)
   Genes: tav:G4V39_10830

81. Guanosine-3',5'-bis(diphosphate) 3'-pyrophosphohydrolase, EC 3.1.7.2
   Guanosine 3',5'-bis(diphosphate) + H2O -> PPi + GDP  (cytosol)
   Genes: ehr:EHR_06735

82. Glutamine Ribosylpyrophosphate 5-Phosphate Amidotransferase, EC 2.4.2.14
   H2O + L-Glutamine + PRPP -> 5-Phosphoribosylamine + PPi + L-Glutamate + H+  (cytosol)
   Genes: ehr:EHR_12920

83. Phosphoribosylglycinamide Synthetase, EC 6.3.4.13
   ATP + Glycine + 5-Phosphoribosylamine -> ADP + Phosphate + H+ + GAR  (cytosol)
   Genes: ehr:EHR_12890

84. 5-carboxyamino-1-(5-phospho-D-ribosyl)imidazole carboxymutase, EC 5.4.99.18
   5'-Phosphoribosyl-4-carboxy-5-aminoimidazole -> H+ + 5-phosphoribosyl-5-carboxyaminoimidazole  (cytosol)
   Genes: ehr:EHR_12965

85. ATP:carbamate phosphotransferase, EC 2.7.2.2
   ADP + 2 H+ + Carbamoylphosphate -> ATP + CO2 + NH3  (cytosol)
   Genes: ehr:EHR_10230 or carc:NY10_818

86. Adp-Ribose Pyrophosphatase, EC 3.6.1.-, 3.6.1.13, 3.6.1.21
   ADPribose + H2O -> AMP + 2 H+ + ribose-5-phosphate  (cytosol)
   Genes: ehr:EHR_07025

87. Phosphoribosylaminoimidazole-Succinocarboxamide Synthetase, EC 6.3.2.6
   ATP + L-Aspartate + 5'-Phosphoribosyl-4-carboxy-5-aminoimidazole -> ADP + Phosphate + 2 H+ + SAICAR  (cytosol)
   Genes: ehr:EHR_12940